Cardiolipin Biosynthesis CL(16:1(9Z)/20:3(11Z,14Z,17Z)/20:2(11Z,14Z)/22:5(7Z,10Z,13Z,16Z,19Z)) (SMP0210886)

Organism: Homo sapiens
Category: Metabolite Pathway / Metabolic

Summary:
Cardiolipin (CL) is an important component of the inner mitochondrial membrane where it constitutes about 20% of the total lipid composition. It is essential for the optimal function of numerous enzymes that are involved in mitochondrial energy metabolism (Wikipedia). Cardiolipin biosynthesis occurs mainly in the mitochondria, but there also exists an alternative synthesis route for CDP-diacylglycerol that takes place in the endoplasmic reticulum. This second route may supplement this pathway. All membrane-localized enzymes are coloured dark green in the image. First, dihydroxyacetone phosphate (or glycerone phosphate) from glycolysis is used by the cytosolic enzyme glycerol-3-phosphate dehydrogenase [NAD(+)] to synthesize sn-glycerol 3-phosphate. Second, the mitochondrial outer membrane enzyme glycerol-3-phosphate acyltransferase esterifies an acyl-group to the sn-1 position of sn-glycerol 3-phosphate to form 1-acyl-sn-glycerol 3-phosphate (lysophosphatidic acid or LPA). Third, the enzyme 1-acyl-sn-glycerol-3-phosphate acyltransferase converts LPA into phosphatidic acid (PA or 1,2-diacyl-sn-glycerol 3-phosphate) by esterifying an acyl-group to the sn-2 position of the glycerol backbone. PA is then transferred to the inner mitochondrial membrane to continue cardiolipin synthesis. Fourth, magnesium-dependent phosphatidate cytidylyltransferase catalyzes the conversion of PA into CDP-diacylglycerol. Fifth, CDP-diacylglycerol--glycerol-3-phosphate 3-phosphatidyltransferase synthesizes phosphatidylglycerophosphate (PGP). Sixth, phosphatidylglycerophosphatase and protein-tyrosine phosphatase dephosphorylates PGP to form phosphatidylglycerol (PG). Last, cardiolipin synthase catalyzes the synthesis of cardiolipin by transferring a phosphatidyl group from a second CDP-diacylglycerol to PG. It requires a divalent metal cation cofactor.

Reactions among these elements:
1. Dihydroxyacetone phosphate + NADH => Glycerol 3-phosphate + NAD; catalysed by Glycerol-3-phosphate dehydrogenase [NAD(+)], cytoplasmic (GPD1)

Proteins:
Glycerol-3-phosphate dehydrogenase [NAD(+)], cytoplasmic (GPD1, P21695); 1-Acyl-sn-glycerol-3-phosphate acyltransferase epsilon (AGPAT5, Q9NUQ2); Phosphatidate cytidylyltransferase 2 (CDS2, O95674); CDP-diacylglycerol--glycerol-3-phosphate 3-phosphatidyltransferase, mitochondrial (PGS1, Q32NB8); Phosphatidylglycerophosphatase and protein-tyrosine phosphatase 1 (PTPMT1, Q8WUK0); Cardiolipin synthase (CRLS1, Q9UJA2); Glycerol-3-phosphate acyltransferase

Genes in the diagram:
GPAM

Metabolites:
Coenzyme A; Cytidine monophosphate; Cytidine triphosphate; Dihydroxyacetone phosphate; Eicosatrienoyl-CoA; Glycerol 3-phosphate; Hydrogen Ion; LysoPA(16:1(9Z)/0:0); NAD; NADH; PG(16:0/16:0); Phosphate; Pyrophosphate; Water

References:
PMID 16678169, PMID 21173190, PMID 22409430, PMID 18238778, PMID 16460752, PMID 24549054, PMID 7772607, PMID 14702039, PMID 17974005